One subsystem of Path2Models BMID000000141143, a genome-scale metabolic model of Salmonella typhimurium (strain LT2 / SGSC1412 / ATCC 700720): 105 reactions and 142 genes.
The model assigns no subsystems; reactions are grouped by the KEGG pathway of their KEGG reaction, so a group may be only a fragment of its pathway. Arrows are two-way because the pipeline did not curate directions.

reaction | equation | compartment | EC | gene rule | PMID
ATP:pyruvate 2-O-phosphotransferase | pyruvate + ATP ⇌ H(+) + ADP + phosphoenolpyruvate | intracellular | 2.7.1.40 | pykF [STM1378] or pykA [STM1888] or ndk [STM2526] or pps [STM1349] or MetaCyc_GH9O_1276_MONOMER or MetaCyc_GH9O_1948_MONOMER | -
GTP:pyruvate 2-O-phosphotransferase | H(+) + pyruvate + GTP ⇌ H(+) + GDP(2-) + phosphoenolpyruvate | intracellular | 2.7.1.40 | pykF [STM1378] or pykA [STM1888] or ndk [STM2526] | -
2'-Deoxyguanosine 5'-diphosphate:oxidized-thioredoxin 2'-oxidoreductase | thioredoxin + GDP(2-) ⇌ thioredoxin disulfide + H2O + dGDP | intracellular | 1.17.4.1 | nrdA [STM2277] or nrdB [STM2278] or nrdE [STM2807] or nrdF [STM2808] or MetaCyc_GH9O_705_MONOMER or MetaCyc_GH9O_706_MONOMER or MetaCyc_GH9O_3479_MONOMER or MetaCyc_GH9O_3480_MONOMER | -
ATP:dGMP phosphotransferase | dGDP + ADP ⇌ ATP + dGMP(2-) | intracellular | 2.7.4.12, 2.7.4.8 | gmk [STM3740] | -
2'-Deoxyguanosine 5'-monophosphate phosphohydrolase | H2O + dGMP(2-) ⇌ 2'-deoxyguanosine + phosphate | intracellular | 3.1.3.2, 3.1.3.31, 3.1.3.5, 3.1.3.6, 3.6.1.11 | ushA [STM0494] or STM2332 or surE [STM2927] or yjjG [STM4559_S] | -
Deoxyguanosine:orthophosphate ribosyltransferase | guanine + 2-deoxy-alpha-D-ribose 1-phosphate(2-) ⇌ 2'-deoxyguanosine + phosphate | intracellular | 2.4.2.1, 2.4.2.4 | deoD [STM4570] | -
dGTP triphosphohydrolase | H2O + dGTP(3-) ⇌ H(+) + triphosphate(4-) + 2'-deoxyguanosine | intracellular | 3.1.5.1 | dgt [STM0208] or MetaCyc_GH9O_265_MONOMER | -
ATP:deoxyguanosine 5'-phosphotransferase | H(+) + dGMP(2-) + ADP ⇌ ATP + 2'-deoxyguanosine | intracellular | 2.7.1.113, 2.7.1.74 | ushA [STM0494] or STM2332 or surE [STM2927] or yjjG [STM4559_S] | -
2'-Deoxyguanosine 5'-triphosphate diphosphohydrolase | H2O + dGTP(3-) ⇌ H(+) + diphosphate(3-) + dGMP(2-) | intracellular | 3.5.4.25, 3.6.1.-, 3.6.1.19, 3.6.1.23, 3.6.1.55, 3.6.1.56 | yggV [STM3103] | -
5-phosphoribosylamine:diphosphate phospho-alpha-D-ribosyltransferase (glutamate-amidating) | H2O + L-glutamine zwitterion + 5-phosphoribosyl diphosphate ⇌ diphosphate(3-) + 5-phosphonato-D-ribosylaminium(1-) + L-glutamate | intracellular | 2.4.2.14 | purF [STM2362] or MetaCyc_GH9O_607_MONOMER | -
Xanthosine-5'-phosphate:L-glutamine amido-ligase (AMP-forming) | H2O + 5'-xanthylate(2-) + ATP + L-glutamine zwitterion ⇌ 2 H(+) + diphosphate(3-) + GMP(3-) + AMP + L-glutamate | intracellular | 6.3.4.1, 6.3.5.2 | yfeJ [STM2437] or guaA [STM2510] or MetaCyc_GH9O_433_MONOMER or MetaCyc_GH9O_515_MONOMER or MetaCyc_GH9O_1518_MONOMER | -
5'-Phosphoribosylformylglycinamide:L-glutamine amido-ligase (ADP-forming) | H2O + ATP + L-glutamine zwitterion + N(2)-formyl-N(1)-(5-phospho-D-ribosyl)glycinamide(2-) ⇌ H(+) + 2-(Formamido)-N1-(5-prime-phosphoribosyl)acetamidine + ADP + L-glutamate + phosphate | intracellular | 6.3.5.3 | purG [STM2565] or MetaCyc_GH9O_359_MONOMER | -
2-(Formamido)-N1-(5-phosphoribosyl)acetamidine cyclo-ligase (ADP-forming) | H(+) + ATP + 2-(Formamido)-N1-(5-prime-phosphoribosyl)acetamidine ⇌ H(+) + 5-amino-1-(5-phosphonato-D-ribosyl)imidazol-3-ium + ADP + phosphate | intracellular | 6.3.3.1 | purM [STM2499_S] or MetaCyc_GH9O_443_MONOMER | -
5-amino-1-(5-phospho-D-ribosyl)imidazole:carbon-dioxide ligase (ADP-forming) | 2 H(+) + 5-carboxylatoamino-1-(5-O-phosphonato-D-ribosyl)imidazole(3-) + ADP + phosphate ⇌ ATP + 5-amino-1-(5-phosphonato-D-ribosyl)imidazol-3-ium + bicarbonate | intracellular | 6.3.4.18 | purK [STM0533] or MetaCyc_GH9O_3024_MONOMER | -
1-(5-phospho-D-ribosyl)-5-amino-4-imidazolecarboxylate carboxy-lyase | 2 H(+) + 5-amino-1-(5-phosphonato-D-ribosyl)imidazole-4-carboxylate ⇌ CO(2) + 5-amino-1-(5-phosphonato-D-ribosyl)imidazol-3-ium | intracellular | 4.1.1.21 | MetaCyc_GH9O_3023_MONOMER or MetaCyc_GH9O_3024_MONOMER | -
allantoate amidinohydrolase (decarboxylating) | 2 H(+) + H2O + allantoate ⇌ CO(2) + NH4(+) + (S)-2-ureidoglycine | intracellular | 3.5.3.9 | allC [STM0527] or MetaCyc_GH9O_3030_MONOMER | -
Ureidoglycine aminohydrolase | H2O + (S)-2-ureidoglycine ⇌ NH4(+) + (-)-ureidoglycolate | intracellular | 3.5.3.-, 3.5.3.9 | ylbA [STM0526] or MetaCyc_GH9O_3031_MONOMER | -
Deoxyadenosine aminohydrolase | H(+) + H2O + 2'-deoxyadenosine ⇌ NH4(+) + 2'-deoxyinosine | intracellular | 3.5.4.17, 3.5.4.4 | add [STM1463] or MetaCyc_GH9O_1854_MONOMER | -
Deoxyinosine:orthophosphate ribosyltransferase | hypoxanthine + 2-deoxy-alpha-D-ribose 1-phosphate(2-) ⇌ phosphate + 2'-deoxyinosine | intracellular | 2.4.2.1, 2.4.2.4 | deoD [STM4570] | -
Adenosine aminohydrolase | H(+) + H2O + adenosine ⇌ NH4(+) + inosine | intracellular | 3.5.4.4 | add [STM1463] or MetaCyc_GH9O_1854_MONOMER | -
ATP:inosine 5'-phosphotransferase | H(+) + IMP(2-) + ADP ⇌ ATP + inosine | intracellular | 2.7.1.73 | gsk [STM0491] or MetaCyc_GH9O_3070_MONOMER | -
Inosine 5'-monophosphate phosphohydrolase | inosine + phosphate ⇌ IMP(2-) + H2O | intracellular | 3.1.3.1, 3.1.3.31, 3.1.3.5 | ushA [STM0494] or STM2332 or surE [STM2927] or yjjG [STM4559_S] or MetaCyc_GH9O_3066_MONOMER | -
IMP:L-aspartate ligase (GDP-forming) | H(+) + IMP(2-) + L-aspartate(1-) + GTP ⇌ 2 H(+) + GDP(2-) + N(6)-(1,2-dicarboxylatoethyl)-AMP(4-) + phosphate | intracellular | 6.3.4.4 | purA [STM4366] or MetaCyc_GH9O_5488_MONOMER | -
N6-(1,2-dicarboxyethyl)AMP AMP-lyase (fumarate-forming) | AMP + fumarate(2-) ⇌ N(6)-(1,2-dicarboxylatoethyl)-AMP(4-) | intracellular | 4.3.2.2 | purB [STM1232] or MetaCyc_GH9O_2279_MONOMER | -
ATP:GMP phosphotransferase | H(+) + GMP(3-) + ATP ⇌ GDP(2-) + ADP | intracellular | 2.7.4.8 | gmk [STM3740] or MetaCyc_GH9O_4630_MONOMER | -
guanosine-3',5'-bis(diphosphate) 3'-diphosphohydrolase | H(+) + guanosine 3',5'-bis(diphosphate) + H2O ⇌ diphosphate(3-) + GDP(2-) | intracellular | 3.1.7.2 | spoT [STM3742] or MetaCyc_GH9O_4632_MONOMER | -
polyribonucleotide:phosphate guanylyltransferase | A 3'-phosphopolynucleotide + phosphate ⇌ GDP(2-) + A 3'-phosphopolynucleotide | intracellular | 2.7.7.8 | pnp [STM3282] | -
polyribonucleotide:phosphate adenylyltransferase | A 3'-phosphopolynucleotide + phosphate ⇌ A 3'-phosphopolynucleotide + ADP | intracellular | 2.7.7.8 | pnp [STM3282] | -
ATP:polynucleotide adenylyltransferase | ATP + A 3'-phosphopolynucleotide ⇌ diphosphate(3-) + A 3'-phosphopolynucleotide | intracellular | 2.7.7.19, 2.7.7.48, 2.7.7.6 | rpoA [STM3415] or rpoZ [STM3741] or rpoB [STM4153] or rpoC [STM4154] | -
GTP:RNA guanylyltransferase (DNA-directed) | A 3'-phosphopolynucleotide + GTP ⇌ diphosphate(3-) + A 3'-phosphopolynucleotide | intracellular | 2.7.7.48, 2.7.7.6 | rpoA [STM3415] or rpoZ [STM3741] or rpoB [STM4153] or rpoC [STM4154] | -
ATP diphosphate-lyase (cyclizing; 3',5'-cyclic-AMP-forming) | ATP ⇌ diphosphate(3-) + 3',5'-cyclic AMP(1-) | intracellular | 4.6.1.1 | cyaA [STM3939] or MetaCyc_GH9O_4878_MONOMER | -
adenosine 3',5'-phosphate 5'-nucleotidohydrolase | H2O + 3',5'-cyclic AMP(1-) ⇌ H(+) + AMP | intracellular | 3.1.4.17, 3.1.4.53 | MetaCyc_GH9O_3964_MONOMER | -
Deoxyadenosine 5'-triphosphate:DNA deoxynucleotidyltransferase (DNA-directed) | diphosphate(3-) + DNA ⇌ dATP + DNA | intracellular | 2.7.7.7 | PSLT064 or dnaE [STM0231] or dnaQ [STM0264] or dnaX [STM0484] or holA [STM0646] or holB [STM1201] or holE [STM1876] or dnaN [STM3837] or polA [STM3999] or holC [STM4476_S] or holD [STM4557] | -
2'-Deoxyadenosine 5'-triphosphate:oxydized-thioredoxin 2'-oxidoreductase | thioredoxin + ATP ⇌ thioredoxin disulfide + H2O + dATP | intracellular | 1.17.4.2 | nrdD [STM4452] | -
ATP:dADP phosphotransferase | ATP + dADP ⇌ dATP + ADP | intracellular | 2.7.4.6 | ndk [STM2526] or pykF [STM1378] or pykA [STM1888] | -
dATP:pyruvate 2-O-phosphotransferase | pyruvate + dATP ⇌ H(+) + dADP + phosphoenolpyruvate | intracellular | 2.7.1.40 | pykF [STM1378] or pykA [STM1888] or ndk [STM2526] | -
2'-Deoxyadenosine 5'-diphosphate:oxidized-thioredoxin 2'-oxidoreductase | thioredoxin + ADP ⇌ thioredoxin disulfide + H2O + dADP | intracellular | 1.17.4.1 | nrdA [STM2277] or nrdB [STM2278] or nrdE [STM2807] or nrdF [STM2808] | -
ATP:dAMP phosphotransferase | dADP + ADP ⇌ ATP + dAMP | intracellular | 2.7.4.11, 2.7.4.3 | adk [STM0488] | -
2'-Deoxyadenosine 5'-monophosphate phosphohydrolase | H2O + dAMP ⇌ 2'-deoxyadenosine + phosphate | intracellular | 3.1.3.5 | ushA [STM0494] or STM2332 or surE [STM2927] or yjjG [STM4559_S] | -
Deoxyadenosine:orthophosphate ribosyltransferase | adenine + 2-deoxy-alpha-D-ribose 1-phosphate(2-) ⇌ 2'-deoxyadenosine + phosphate | intracellular | 2.4.2.1, 2.4.2.4 | deoD [STM4570] or MetaCyc_GH9O_532_MONOMER or MetaCyc_GH9O_5740_MONOMER | -
ATP:deoxyadenosine 5'-phosphotransferase | H(+) + dAMP + ADP ⇌ ATP + 2'-deoxyadenosine | intracellular | 2.7.1.74, 2.7.1.76 | ushA [STM0494] or STM2332 or surE [STM2927] or yjjG [STM4559_S] | -
2'-Deoxyguanosine 5'-triphosphate:oxydized-thioredoxin 2'-oxidoreductase | thioredoxin + GTP ⇌ thioredoxin disulfide + H2O + dGTP(3-) | intracellular | 1.17.4.2 | nrdD [STM4452] | -
ATP:dGDP phosphotransferase | H(+) + ATP + dGDP ⇌ dGTP(3-) + ADP | intracellular | 2.7.4.6 | ndk [STM2526] or pykF [STM1378] or pykA [STM1888] | -
Deoxyguanosine 5'-triphosphate:DNA deoxynucleotidyltransferase (DNA-directed) | diphosphate(3-) + DNA ⇌ dGTP(3-) + DNA | intracellular | 2.7.7.7 | PSLT064 or dnaE [STM0231] or dnaQ [STM0264] or dnaX [STM0484] or holA [STM0646] or holB [STM1201] or holE [STM1876] or dnaN [STM3837] or polA [STM3999] or holC [STM4476_S] or holD [STM4557] | -
dGTP:pyruvate 2-O-phosphotransferase | pyruvate + dGTP(3-) ⇌ H(+) + dGDP + phosphoenolpyruvate | intracellular | 2.7.1.40 | pykF [STM1378] or pykA [STM1888] or ndk [STM2526] | -
AMP:diphosphate phospho-D-ribosyltransferase | adenine + 5-phosphoribosyl diphosphate ⇌ diphosphate(3-) + AMP | intracellular | 2.4.2.7, 2.4.2.8 | apt [STM0483] or MetaCyc_GH9O_3082_MONOMER | -
Xanthosine-5'-phosphate:ammonia ligase (AMP-forming) | 2 H(+) + diphosphate(3-) + GMP(3-) + AMP ⇌ NH4(+) + 5'-xanthylate(2-) + ATP | intracellular | 6.3.4.1, 6.3.5.2 | yfeJ [STM2437] or guaA [STM2510] or MetaCyc_GH9O_433_MONOMER | -
inosine-5'-phosphate:NADP+ oxidoreductase (aminating) | 2 H(+) + GMP(3-) + NADPH ⇌ IMP(2-) + NH4(+) + NADP(+) | intracellular | 1.6.6.8, 1.7.1.7 | guaC [STM0141] or MetaCyc_GH9O_175_MONOMER | -
IMP:NAD+ oxidoreductase | H(+) + NADH(2-) + 5'-xanthylate(2-) ⇌ IMP(2-) + H2O + NAD(+) | intracellular | 1.1.1.205 | guaB [STM2511] or MetaCyc_GH9O_432_MONOMER | -
IMP:diphosphate phospho-D-ribosyltransferase | hypoxanthine + 5-phosphoribosyl diphosphate ⇌ diphosphate(3-) + IMP(2-) | intracellular | 2.4.2.8 | hpt [STM0170] or MetaCyc_GH9O_208_MONOMER or MetaCyc_GH9O_3278_MONOMER | -
Inosine 5'-triphosphate pyrophosphohydrolase | H2O + ITP(3-) ⇌ H(+) + diphosphate(3-) + IMP(2-) | intracellular | 3.6.1.-, 3.6.1.19, 3.6.1.8 | mazG [STM2954] or yggV [STM3103] | -
IMP 1,2-hydrolase (decyclizing) | IMP(2-) + H2O ⇌ 5-formamido-1-(5-phospho-D-ribosyl)imidazole-4-carboxamide(2-) | intracellular | 2.1.2.3, 3.5.4.10 | purH [STM4176] or MetaCyc_GH9O_5155_MONOMER | -
10-Formyltetrahydrofolate:5'-phosphoribosyl-5-amino-4-imidazolecarboxamide formyltransferase | 10-formyltetrahydrofolate(2-) + 5-amino-1-(5-phospho-D-ribosyl)imidazole-4-carboxamide(2-) ⇌ 5-formamido-1-(5-phospho-D-ribosyl)imidazole-4-carboxamide(2-) + (6S)-5,6,7,8-tetrahydrofolate | intracellular | 2.1.2.3 | purH [STM4176] or purT [STM1883] or purN [STM2500] or MetaCyc_GH9O_5155_MONOMER | -
5-formaminoimidazole-4-carboxamide-1-beta-D-ribofuranosyl 5'-monophosphate synthetase | ATP + 5-amino-1-(5-phospho-D-ribosyl)imidazole-4-carboxamide(2-) + formate ⇌ 5-formamido-1-(5-phospho-D-ribosyl)imidazole-4-carboxamide(2-) + ADP + phosphate | intracellular | 6.3.4.- | purH [STM4176] | -
10-Formyltetrahydrofolate:5'-phosphoribosylglycinamide formyltransferase | H(+) + N(2)-formyl-N(1)-(5-phospho-D-ribosyl)glycinamide(2-) + (6S)-5,6,7,8-tetrahydrofolate ⇌ 10-formyltetrahydrofolate(2-) + N(1)-(5-phospho-D-ribosyl)glycinamide(1-) | intracellular | 2.1.2.2 | purT [STM1883] or purN [STM2500] or purH [STM4176] or MetaCyc_GH9O_442_MONOMER | -
5-Phospho-D-ribosylamine:glycine ligase (ADP-forming) | H(+) + N(1)-(5-phospho-D-ribosyl)glycinamide(1-) + ADP + phosphate ⇌ glycine + ATP + 5-phosphonato-D-ribosylaminium(1-) | intracellular | 6.3.4.13 | purD [STM4175] or MetaCyc_GH9O_5154_MONOMER | -
5'-Inosinate phosphoribohydrolase | hypoxanthine + D-ribose 5-phosphate ⇌ IMP(2-) + H2O | intracellular | 3.2.2.12 | hpt [STM0170] | -
XMP:pyrophosphate phosphoribosyltransferase | 9H-xanthine + 5-phosphoribosyl diphosphate ⇌ diphosphate(3-) + 5'-xanthylate(2-) | intracellular | 2.4.2.22, 2.4.2.8 | hpt [STM0170] or gpt [STM0317] or MetaCyc_GH9O_3278_MONOMER | -
GMP:diphosphate 5-phospho-alpha-D-ribosyltransferase | guanine + 5-phosphoribosyl diphosphate ⇌ diphosphate(3-) + GMP(3-) | intracellular | 2.4.2.22, 2.4.2.7, 2.4.2.8 | hpt [STM0170] or gpt [STM0317] or apt [STM0483] or MetaCyc_GH9O_208_MONOMER or MetaCyc_GH9O_3278_MONOMER | -
Guanosine 5'-monophosphate phosphohydrolase | guanosine + phosphate ⇌ GMP(3-) + H2O | intracellular | 3.1.3.1, 3.1.3.2, 3.1.3.25, 3.1.3.31, 3.1.3.5, 3.1.3.6, 3.6.1.11 | ushA [STM0494] or STM2332 or surE [STM2927] or yjjG [STM4559_S] or MetaCyc_GH9O_3066_MONOMER | -
ATP:guanosine 5'-phosphotransferase | H(+) + GMP(3-) + ADP ⇌ ATP + guanosine | intracellular | 2.7.1.73 | gsk [STM0491] or MetaCyc_GH9O_3070_MONOMER | -
guanosine:phosphate alpha-D-ribosyltransferase | guanine + alpha-D-ribose 1-phosphate(2-) ⇌ guanosine + phosphate | intracellular | 2.4.2.1, 2.4.2.15 | deoD [STM4570] | -
GTP diphosphohydrolase (diphosphate-forming) | H2O + GTP ⇌ H(+) + diphosphate(3-) + GMP(3-) | intracellular | 3.5.4.25, 3.6.1.19, 3.6.1.55, 3.6.1.8, 3.6.1.9 | mazG [STM2954] or yggV [STM3103] | -
ATP:sulfate adenylyltransferase | H(+) + ATP + sulfate ⇌ diphosphate(3-) + adenosine 5'-phosphosulfate | intracellular | 2.7.7.4 | cysN [STM2934] or cysD [STM2935] or MetaCyc_GH9O_3640_MONOMER or MetaCyc_GH9O_3641_MONOMER | -
ATP:adenylylsulfate 3'-phosphotransferase | H(+) + 3'-phosphoadenosine-5'-phosphosulfate + ADP ⇌ adenosine 5'-phosphosulfate + ATP | intracellular | 2.7.1.25 | cysC [STM2933] or cysQ [STM4404] or MetaCyc_GH9O_3639_MONOMER | -
XTP pyrophosphohydrolase | H(+) + diphosphate(3-) + 5'-xanthylate(2-) ⇌ XTP(3-) + H2O | intracellular | 3.6.1.-, 3.6.1.19 | yggV [STM3103] | -
ATP diphosphohydrolase (diphosphate-forming) | H2O + ATP ⇌ H(+) + diphosphate(3-) + AMP | intracellular | 3.6.1.8, 6.5.1.1, 6.5.1.3 | mazG [STM2954] | -
2'-Deoxyinosine-5'-triphosphate pyrophosphohydrolase | dITP + H2O ⇌ H(+) + diphosphate(3-) + dIMP | intracellular | 3.6.1.-, 3.6.1.19 | yggV [STM3103] | -
GTP diphosphate-lyase (cyclizing; 3',5'-cyclic-GMP-forming) | diphosphate(3-) + 3',5'-cyclic GMP(1-) ⇌ GTP | intracellular | 4.6.1.1, 4.6.1.2 | cyaA [STM3939] | -
1-(5'-Phosphoribosyl)-5-amino-4-imidazolecarboxamide:pyrophosphate phosphoribosyltransferase | 5-phosphoribosyl diphosphate + 5-amino-4-imidazolecarboxyamide ⇌ diphosphate(3-) + 5-amino-1-(5-phospho-D-ribosyl)imidazole-4-carboxamide(2-) | intracellular | 2.4.2.7 | apt [STM0483] | -
1-(5'-Phosphoribosyl)-5-amino-4-(N-succinocarboxamide)-imidazole AMP-lyase | (2S)-2-[5-amino-1-(5-O-phosphonato-beta-D-ribosyl)imidazole-4-carboxamido]succinate ⇌ 5-amino-1-(5-phospho-D-ribosyl)imidazole-4-carboxamide(2-) + fumarate(2-) | intracellular | 4.3.2.2 | purB [STM1232] or MetaCyc_GH9O_2279_MONOMER | -
Xanthosine 5'-phosphate phosphohydrolase | H2O + 5'-xanthylate(2-) ⇌ xanthosine + phosphate | intracellular | 3.1.3.5 | ushA [STM0494] or STM2332 or surE [STM2927] or yjjG [STM4559_S] or MetaCyc_GH9O_3066_MONOMER | -
Xanthosine:orthophosphate ribosyltransferase | 9H-xanthine + alpha-D-ribose 1-phosphate(2-) ⇌ xanthosine + phosphate | intracellular | 2.4.2.-, 2.4.2.1 | deoD [STM4570] or MetaCyc_GH9O_532_MONOMER or MetaCyc_GH9O_5740_MONOMER | -
(S)-Ureidoglycolate:NAD+ oxidoreductase | H(+) + NADH(2-) + oxalurate ⇌ (-)-ureidoglycolate + NAD(+) | intracellular | 1.1.1.154 | allD [STM0528] | -
(S)-Ureidoglycolate:NADP+ oxidoreductase | H(+) + oxalurate + NADPH ⇌ (-)-ureidoglycolate + NADP(+) | intracellular | 1.1.1.154 | allD [STM0528] or MetaCyc_GH9O_3029_MONOMER | -
(S)-ureidoglycolate amidohydrolase (decarboxylating) | 2 H(+) + H2O + (-)-ureidoglycolate ⇌ CO(2) + 2 NH4(+) + glyoxylate | intracellular | 3.5.3.19 | allA [STM0515] or MetaCyc_GH9O_3042_MONOMER | -
ATP:carbamate phosphotransferase | 2 H(+) + carbamoyl phosphate(2-) + ADP ⇌ CO(2) + NH4(+) + ATP | intracellular | 2.7.2.2 | arcC [STM0532] or STM4466 or MetaCyc_GH9O_3025_MONOMER or MetaCyc_GH9O_5610_MONOMER | -
(S)-ureidoglycolate urea-lyase (glyoxylate-forming) | urea + glyoxylate ⇌ (-)-ureidoglycolate | intracellular | 4.3.2.3 | MetaCyc_GH9O_3042_MONOMER | -
Allantoate amidinohydrolase | H2O + allantoate ⇌ urea + (-)-ureidoglycolate | intracellular | 3.5.3.4 | - | -
ATP:GDP phosphotransferase | H(+) + GTP + ADP ⇌ ATP + GDP(2-) | intracellular | 2.7.4.6, 2.7.4.8 | ndk [STM2526] or pykF [STM1378] or pykA [STM1888] | -
GTP phosphohydrolase | H(+) + H2O + GTP ⇌ H(+) + GDP(2-) + phosphate | intracellular | 3.6.1.15, 3.6.1.3, 3.6.1.5, 3.6.5.-, 3.6.5.1, 3.6.5.2, 3.6.5.3, 3.6.5.4, 3.6.5.5, 3.6.5.6, 3.6.5.n1 | MetaCyc_GH9O_4108_MONOMER or MetaCyc_GH9O_5484_MONOMER or MetaCyc_GH9O_5223_MONOMER | -
inosine:phosphate alpha-D-ribosyltransferase | hypoxanthine + alpha-D-ribose 1-phosphate(2-) ⇌ inosine + phosphate | intracellular | 2.4.2.1, 2.4.2.15, 2.4.2.44 | deoD [STM4570] | -
ATP:D-ribose-5-phosphate diphosphotransferase | H(+) + AMP + 5-phosphoribosyl diphosphate ⇌ ATP + D-ribose 5-phosphate | intracellular | 2.7.6.1 | prsA [STM1780] or MetaCyc_GH9O_1444_MONOMER | -
D-Ribose 1,5-phosphomutase | alpha-D-ribose 1-phosphate(2-) ⇌ D-ribose 5-phosphate | intracellular | 5.4.2.2, 5.4.2.7 | deoB [STM4569] or pgm [STM0698] or MetaCyc_GH9O_5738_MONOMER | -
AMP phosphoribohydrolase | adenine + D-ribose 5-phosphate ⇌ AMP + H2O | intracellular | 3.2.2.4 | amn [STM2009] or MetaCyc_GH9O_1094_MONOMER | -
ADP-ribose ribophosphohydrolase | H2O + ADP-D-ribose ⇌ 2 H(+) + AMP + D-ribose 5-phosphate | intracellular | 3.6.1.-, 3.6.1.13, 3.6.1.21, 3.6.1.53 | yqiE [STM3185] or yrfE [STM3494_S] or MetaCyc_GH9O_3966_MONOMER or MetaCyc_GH9O_4336_MONOMER | -
1-(5-Phosphoribosyl)-5-amino-4-carboxyimidazole:L-aspartate ligase (ADP-forming) | H(+) + (2S)-2-[5-amino-1-(5-O-phosphonato-beta-D-ribosyl)imidazole-4-carboxamido]succinate + ADP + phosphate ⇌ ATP + L-aspartate(1-) + 5-amino-1-(5-phosphonato-D-ribosyl)imidazole-4-carboxylate | intracellular | 6.3.2.6 | purC [STM2487] or MetaCyc_GH9O_460_MONOMER | -
5-carboxyamino-1-(5-phospho-D-ribosyl)imidazole carboxymutase | 5-amino-1-(5-phosphonato-D-ribosyl)imidazole-4-carboxylate ⇌ 5-carboxylatoamino-1-(5-O-phosphonato-D-ribosyl)imidazole(3-) | intracellular | 5.4.99.18 | purE [STM0534] or MetaCyc_GH9O_3023_MONOMER | -
ATP:ADP phosphatransferase | ATP + ADP ⇌ ATP + ADP | intracellular | 2.4.2.12, 2.7.4.6, 3.6.4.10 | ndk [STM2526] or pykF [STM1378] or pykA [STM1888] | -
ATP:AMP phosphotransferase | AMP + ATP ⇌ 2 ADP | intracellular | 2.7.4.3 | adk [STM0488] or MetaCyc_GH9O_3074_MONOMER | -
ATP:IDP phosphotransferase | H(+) + ATP + IDP ⇌ ITP(3-) + ADP | intracellular | 2.7.4.6 | ndk [STM2526] | -
Allantoin amidohydrolase | H2O + Allantoin ⇌ H(+) + allantoate | intracellular | 3.5.2.5 | allB [STM0523] or MetaCyc_GH9O_3034_MONOMER | -
5-hydroxyisourate amidohydrolase | H(+) + 5-hydroxy-2-oxo-4-ureido-2,5-dihydro-1H-imidazole-5-carboxylate ⇌ 5-hydroxyisouric acid + H2O | intracellular | 3.5.2.17 | STM1097 | -
guanosine 3'-diphosphate 5'-triphosphate 5'-phosphohydrolase | 2 H(+) + guanosine 3',5'-bis(diphosphate) + phosphate ⇌ H(+) + guanosine 3'-diphosphate 5'-triphosphate + H2O | intracellular | 3.6.1.11, 3.6.1.40 | ppx [STM2502] or gppA [STM3913] or MetaCyc_GH9O_4849_MONOMER | -
ATP:GTP 3'-diphosphotransferase | H(+) + AMP + guanosine 3'-diphosphate 5'-triphosphate ⇌ ATP + GTP | intracellular | 2.7.6.5 | relA [STM2956] or MetaCyc_GH9O_3668_MONOMER or MetaCyc_GH9O_4632_MONOMER | -
P1,P4-bis(5'-adenosyl)-tetraphosphate nucleotidebisphosphohydrolase | 2 H(+) + 2 ADP ⇌ P(1),P(4)-bis(5'-adenosyl) tetraphosphate(4-) + H2O | intracellular | 3.6.1.41 | apaH [STM0088] or MetaCyc_GH9O_112_MONOMER | -
2',3'-Cyclic GMP 3'-nucleotidohydrolase | H2O + 2',3'-cyclic GMP ⇌ H(+) + 3'-GMP | intracellular | 3.1.4.16 | cpdB [STM4403] | -
2',3'-Cyclic AMP 3'-nucleotidohydrolase | H2O + 2',3'-cyclic AMP ⇌ H(+) + 3'-AMP | intracellular | 3.1.4.16 | cpdB [STM4403] | -
ATP phosphohydrolase | H2O + ATP ⇌ H(+) + ADP + phosphate | intracellular | 3.6.3.6 | mazG [STM2954] or MetaCyc_GH9O_2479_MONOMER or MetaCyc_GH9O_865_MONOMER or MetaCyc_GH9O_4813_MONOMER or MetaCyc_GH9O_5479_MONOMER | -
ATP:dIDP phosphotransferase | dIDP + ATP ⇌ dITP + ADP | intracellular | 2.7.4.6 | ndk [STM2526] | -
ATP:adenosine 5'-phosphotransferase | H(+) + AMP + ADP ⇌ adenosine + ATP | intracellular | 2.7.1.20, 2.7.1.74 | ushA [STM0494] or STM2332 or surE [STM2927] or yjjG [STM4559_S] | -
Adenosine 5'-monophosphate phosphohydrolase | adenosine + phosphate ⇌ AMP + H2O | intracellular | 3.1.3.1, 3.1.3.2, 3.1.3.31, 3.1.3.5, 3.1.3.6, 3.6.1.11, 3.6.1.5, 3.6.1.9 | ushA [STM0494] or STM2332 or surE [STM2927] or yjjG [STM4559_S] or MetaCyc_GH9O_3066_MONOMER | -
Adenosine:phosphate alpha-D-ribosyltransferase | adenosine + phosphate ⇌ adenine + alpha-D-ribose 1-phosphate(2-) | intracellular | 2.4.2.1, 2.4.2.28 | deoD [STM4570] or MetaCyc_GH9O_532_MONOMER or MetaCyc_GH9O_5740_MONOMER | -
Adenosine ribohydrolase | H2O + adenosine ⇌ adenine + beta-D-ribose | intracellular | 3.2.2.1, 3.2.2.7, 3.2.2.8 | deoD [STM4570] | -
Carbamoyl-phosphate:oxamate carbamoyltransferase | oxalurate + phosphate ⇌ carbamoyl phosphate(2-) + oxamate | intracellular | 2.1.3.5 | - | -

Subsystem: Purine metabolism